Cardiolipin Biosynthesis CL(a-13:0/a-25:0/a-15:0/i-22:0)[rac] (PW377268)

Organism: Homo sapiens
Category: Metabolic

Summary
Cardiolipin (CL) is an important component of the inner mitochondrial membrane where it constitutes about 20% of the total lipid composition. It is essential for the optimal function of numerous enzymes that are involved in mitochondrial energy metabolism (Wikipedia). Cardiolipin biosynthesis occurs mainly in the mitochondria, but there also exists an alternative synthesis route for CDP-diacylglycerol that takes place in the endoplasmic reticulum. This second route may supplement this pathway. All membrane-localized enzymes are coloured dark green in the image. First, dihydroxyacetone phosphate (or glycerone phosphate) from glycolysis is used by the cytosolic enzyme glycerol-3-phosphate dehydrogenase [NAD(+)] to synthesize sn-glycerol 3-phosphate. Second, the mitochondrial outer membrane enzyme glycerol-3-phosphate acyltransferase esterifies an acyl-group to the sn-1 position of sn-glycerol 3-phosphate to form 1-acyl-sn-glycerol 3-phosphate (lysophosphatidic acid or LPA). Third, the enzyme 1-acyl-sn-glycerol-3-phosphate acyltransferase converts LPA into phosphatidic acid (PA or 1,2-diacyl-sn-glycerol 3-phosphate) by esterifying an acyl-group to the sn-2 position of the glycerol backbone. PA is then transferred to the inner mitochondrial membrane to continue cardiolipin synthesis. Fourth, magnesium-dependent phosphatidate cytidylyltransferase catalyzes the conversion of PA into CDP-diacylglycerol. Fifth, CDP-diacylglycerol--glycerol-3-phosphate 3-phosphatidyltransferase synthesizes phosphatidylglycerophosphate (PGP). Sixth, phosphatidylglycerophosphatase and protein-tyrosine phosphatase dephosphorylates PGP to form phosphatidylglycerol (PG). Last, cardiolipin synthase catalyzes the synthesis of cardiolipin by transferring a phosphatidyl group from a second CDP-diacylglycerol to PG. It requires a divalent metal cation cofactor.

Proteins
Glycerol-3-phosphate dehydrogenase [NAD(+)], cytoplasmic (GPD1, P21695); 1-Acyl-sn-glycerol-3-phosphate acyltransferase epsilon (AGPAT5, Q9NUQ2); Phosphatidate cytidylyltransferase 2 (CDS2, O95674); CDP-diacylglycerol--glycerol-3-phosphate 3-phosphatidyltransferase, mitochondrial (PGS1, Q32NB8); Phosphatidylglycerophosphatase and protein-tyrosine phosphatase 1 (PTPMT1, Q8WUK0); Cardiolipin synthase (CRLS1, Q9UJA2); Glycerol-3-phosphate acyltransferase

Genes in the diagram
GPAM

Metabolites
Anteisopentacosanoyl-CoA; Anteisotridecanoyl-CoA; CDP-DG(a-13:0/a-25:0); CDP-DG(a-15:0/i-22:0); Coenzyme A; Cytidine monophosphate; Cytidine triphosphate; Dihydroxyacetone phosphate; Glycerol 3-phosphate; Hydrogen Ion; LysoPA(a-13:0/0:0); NAD; NADH; PA(a-13:0/a-25:0); PG(16:0/16:0); PGP(a-13:0/a-25:0); Phosphate; Pyrophosphate; Water

Reactions among these elements
1. Dihydroxyacetone phosphate + NADH => Glycerol 3-phosphate + NAD; enzyme: Glycerol-3-phosphate dehydrogenase [NAD(+)], cytoplasmic (GPD1)
2. Anteisotridecanoyl-CoA + Glycerol 3-phosphate => Coenzyme A + LysoPA(a-13:0/0:0); enzyme: Glycerol-3-phosphate acyltransferase (GPAM)
3. LysoPA(a-13:0/0:0) + Anteisopentacosanoyl-CoA => PA(a-13:0/a-25:0) + Coenzyme A; enzyme: 1-Acyl-sn-glycerol-3-phosphate acyltransferase epsilon (AGPAT5)
4. Cytidine triphosphate + PA(a-13:0/a-25:0) => Pyrophosphate + CDP-DG(a-13:0/a-25:0); enzyme: Phosphatidate cytidylyltransferase 2 (CDS2)
5. CDP-DG(a-13:0/a-25:0) + Glycerol 3-phosphate => PGP(a-13:0/a-25:0) + Cytidine monophosphate; enzyme: CDP-diacylglycerol--glycerol-3-phosphate 3-phosphatidyltransferase, mitochondrial (PGS1)

References
PMID 16678169, PMID 21173190, PMID 22409430, PMID 18238778, PMID 16460752